Glutathione metabolism in Agathobaculum desmolans (metagenomic species pangenome msp_0952)
Subsystem of Gut microbiome atlas model msp_0952, a genome-scale metabolic model of Agathobaculum desmolans (metagenomic species pangenome msp_0952). It holds 3 reactions.
The model file names no subsystems; reactions are grouped by the subsystem or pathway that their identifiers have in BiGG, VMH, KEGG or MetaCyc, so a group may be only a fragment of its pathway.

reaction | equation | compartment | EC | gene rule | PMID
glutathione hydralase (periplasmic) | H2O + GSH <=> L-Glutamate + Cys-Gly | cytosol | 2.3.2.2, 3.4.11.4 | - | -
membrane alanyl aminopeptidase | H2O + Cys-Gly <=> Glycine + L-Cysteine | cytosol | 3.4.11.2, 3.4.11.1, 3.4.11.23, 3.4.13.3 | - | -
S-adenosylmethioninamine:cadaverine 3-aminopropyltransferase | S-Adenosylmethioninamine + Cadaverine => H+ + 5-Methylthioadenosine + Aminopropylcadaverine | cytosol | 2.5.1.16 | - | -